One subsystem of output_orthofinder_from_UTI89 (PaulineGHG/aucomana), a genome-scale metabolic model of an organism or community that the file does not name: 3 reactions and 7 genes.

1. USG-1 protein
   NADP+ + L-aspartate 4-semialdehyde + phosphate <=> L-aspartyl-4-phosphate + NADPH + H+  (cytosol)
   Genes: (ECIAI1_2396) or (ECIAI1_3579)

2. aspartokinase I
   L-aspartate + ATP => L-aspartyl-4-phosphate + ADP  (cytosol)
   Genes: (ECIAI1_0002) or (ECIAI1_2509) or (ECIAI1_4149) or (ECIAI1_4249)

3. dihydrodipicolinate synthase
   pyruvate + L-aspartate 4-semialdehyde => (2S,4S)-4-hydroxy-2,3,4,5-tetrahydrodipicolinate + H2O + H+  (cytosol)
   Genes: (ECIAI1_2529) or (ECIAI1_2529)

Genes: ECIAI1_2396, ECIAI1_3579, ECIAI1_0002, ECIAI1_2509, ECIAI1_4149, ECIAI1_4249, ECIAI1_2529

Subsystem: dipicolinate biosynthesis